Pathway: Microbial metabolism in diverse environments - Sulfidibacter corallicola (part 1 of 2)
KEGG pathway scor01120
Organism: Sulfidibacter corallicola (Prokaryotes > Bacteria > Acidobacteriota > Sulfidibacter)
Genes are placed on KEGG's reference pathway by orthology. The organism may not use every step.
Class: Pathway map

Pentose phosphate pathway, non-oxidative phase, fructose-6P => ribose-5P (module M00007, complete in this genome):
1) D-Fructose 6-phosphate + D-Glyceraldehyde 3-phosphate <=> D-Erythrose 4-phosphate + D-Xylulose 5-phosphate (R01067, EC 2.2.1.1). Catalysed by transketolase: tkt (J3U87_05940), J3U87_13715, J3U87_13720.
2) D-Erythrose 4-phosphate + D-Fructose 6-phosphate <=> Sedoheptulose 7-phosphate + D-Glyceraldehyde 3-phosphate. Sedoheptulose 7-phosphate + D-Glyceraldehyde 3-phosphate <=> D-Erythrose 4-phosphate + D-Fructose 6-phosphate (R08575, EC 2.2.1.2). Catalysed by transaldolase: J3U87_13595, fsa (J3U87_14740).
3) Sedoheptulose 7-phosphate + D-Glyceraldehyde 3-phosphate <=> D-Ribose 5-phosphate + D-Xylulose 5-phosphate (R01641, EC 2.2.1.1). Catalysed by transketolase: tkt, J3U87_13715, J3U87_13720.
4) D-Xylulose 5-phosphate <=> D-Ribulose 5-phosphate. D-Ribulose 5-phosphate <=> D-Xylulose 5-phosphate (R01529, EC 5.1.3.1). Catalysed by ribulose-phosphate 3-epimerase: rpe (J3U87_07055).
5) D-Ribulose 5-phosphate <=> D-Ribose 5-phosphate. D-Ribose 5-phosphate <=> D-Ribulose 5-phosphate (R01056, EC 5.3.1.6). Catalysed by ribose 5-phosphate isomerase A: rpiA (J3U87_32540); ribose 5-phosphate isomerase B: rpiB (J3U87_13940).

Denitrification, nitrate => nitrogen (module M00529, complete in this genome):
1) Nitrate <=> Nitrite. Nitrite + Acceptor + H2O <=> Nitrate + Reduced acceptor (R00798, EC 1.7.99.-). Catalysed by assimilatory nitrate reductase catalytic subunit: J3U87_02060; nitrate reductase (cytochrome): J3U87_02580; nitrate reductase (cytochrome), electron transfer subunit: J3U87_02585.
  Alternative to step 1: Nitrate => Nitrite. 2 Ferrocytochrome + Nitrate <=> 2 Ferricytochrome + Nitrite + H2O (R03071, EC 1.9.6.1). Catalysed by nitrate reductase (cytochrome): J3U87_02580.
2) Nitrite <=> Nitric oxide. Nitric oxide + H2O + Ferricytochrome c <=> Nitrite + Ferrocytochrome c + H+ (R00783, EC 1.7.2.1). Catalysed by nitrite reductase (NO-forming) / hydroxylamine reductase: J3U87_02550. Alternatively: Nitric oxide + H2O + Oxidized azurin <=> Nitrite + Reduced azurin + H+ (R00785, EC 1.7.2.1). Catalysed by nitrite reductase (NO-forming) / hydroxylamine reductase: J3U87_02550.
3) Nitric oxide <=> Nitrous oxide. 2 Nitric oxide + 2 Ferrocytochrome c + 2 H+ <=> Nitrous oxide + 2 Ferricytochrome c + H2O (R00294, EC 1.7.2.5). Catalysed by nitric oxide reductase subunit C: J3U87_07370, J3U87_31615; nitric oxide reductase subunit B: J3U87_07365, J3U87_23965, J3U87_31620.
4) Nitrous oxide <=> Nitrogen. Nitrogen + 2 Ferricytochrome c + H2O <=> Nitrous oxide + 2 Ferrocytochrome c + 2 H+ (R02804, EC 1.7.2.4). Catalysed by nitrous-oxide reductase: J3U87_33100.

Entner-Doudoroff pathway, glucose-6P => glyceraldehyde-3P + pyruvate (module M00008, complete in this genome):
1) beta-D-Glucose 6-phosphate <=> D-Glucono-1,5-lactone 6-phosphate. beta-D-Glucose 6-phosphate + NADP+ <=> D-Glucono-1,5-lactone 6-phosphate + NADPH + H+ (R02736, EC 1.1.1.363, 1.1.1.49). Catalysed by glucose-6-phosphate 1-dehydrogenase: zwf (J3U87_04040).
2) D-Glucono-1,5-lactone 6-phosphate <=> 6-Phospho-D-gluconate. D-Glucono-1,5-lactone 6-phosphate + H2O <=> 6-Phospho-D-gluconate (R02035, EC 3.1.1.31). Catalysed by 6-phosphogluconolactonase: pgl (J3U87_04035).
3) 6-Phospho-D-gluconate <=> 2-Dehydro-3-deoxy-6-phospho-D-gluconate. 6-Phospho-D-gluconate <=> 2-Dehydro-3-deoxy-6-phospho-D-gluconate + H2O (R02036, EC 4.2.1.12). Catalysed by phosphogluconate dehydratase: J3U87_04030.
4) 2-Dehydro-3-deoxy-6-phospho-D-gluconate <=> D-Glyceraldehyde 3-phosphate + Pyruvate (R05605, EC 4.1.2.14). Catalysed by 2-dehydro-3-deoxyphosphogluconate aldolase / (4S)-4-hydroxy-2-oxoglutarate aldolase: eda (J3U87_04020).

Assimilatory nitrate reduction, nitrate => ammonia (module M00531, complete in this genome):
1) Nitrate <=> Nitrite. Reaction R00798 (J3U87_02060, J3U87_02580, J3U87_02585), as in step 1 of module M00529.
2) Nitrite <=> Ammonia. Ammonia + 3 NAD+ + 2 H2O <=> Nitrite + 3 NADH + 3 H+ (R00787, EC 1.7.1.4). Catalysed by nitrite reductase [NAD(P)H] small subunit: nirD (J3U87_02055); nitrite reductase [NAD(P)H] large subunit: J3U87_02050. Alternatively: Ammonia + 3 NADP+ + 2 H2O <=> Nitrite + 3 NADPH + 3 H+ (R00789, EC 1.7.1.4). Catalysed by nitrite reductase [NAD(P)H] small subunit: nirD; nitrite reductase [NAD(P)H] large subunit: J3U87_02050.

CAM (Crassulacean acid metabolism), dark (module M00168, complete in this genome):
1) Phosphoenolpyruvate + CO2 <=> Oxaloacetate. Orthophosphate + Oxaloacetate <=> H2O + Phosphoenolpyruvate + CO2 (R00345, EC 4.1.1.31). Catalysed by phosphoenolpyruvate carboxylase: J3U87_10555.
2) Oxaloacetate <=> (S)-Malate. (S)-Malate + NAD+ <=> Oxaloacetate + NADH + H+ (R00342, EC 1.1.1.37). Catalysed by malate dehydrogenase: J3U87_32190.

Reductive citrate cycle (Arnon-Buchanan cycle) (module M00173, partly present):
1) Acetyl-CoA <=> Pyruvate. 2 Reduced ferredoxin + Acetyl-CoA + CO2 + 2 H+ <=> 2 Oxidized ferredoxin + Pyruvate + CoA (R01196, EC 1.2.7.11). Catalysed by 2-oxoglutarate/2-oxoacid ferredoxin oxidoreductase subunit alpha: J3U87_11545; 2-oxoglutarate/2-oxoacid ferredoxin oxidoreductase subunit beta: J3U87_11550.
2) Pyruvate <=> Phosphoenolpyruvate. ATP + Pyruvate + H2O <=> AMP + Phosphoenolpyruvate + Orthophosphate (R00199, EC 2.7.9.2). Catalysed by pyruvate, water dikinase: ppsA (J3U87_14420). Alternatively: ATP + Pyruvate + Orthophosphate <=> AMP + Phosphoenolpyruvate + Diphosphate (R00206, EC 2.7.9.1). Catalysed by pyruvate, orthophosphate dikinase: J3U87_18765.
3) Phosphoenolpyruvate <=> Oxaloacetate. Reaction R00345 (J3U87_10555), as in step 1 of module M00168.
  Alternative to steps 2-3: Pyruvate <=> Oxaloacetate. ATP + Pyruvate + HCO3- <=> ADP + Orthophosphate + Oxaloacetate (R00344, EC 6.4.1.1). Catalysed by pyruvate carboxylase: J3U87_29925.
4) Oxaloacetate <=> (S)-Malate. Reaction R00342 (J3U87_32190), as in step 2 of module M00168.
5) (S)-Malate <=> Fumarate. (S)-Malate <=> Fumarate + H2O (R01082, EC 4.2.1.2). Catalysed by fumarate hydratase, class II: J3U87_08660.
6) Fumarate <=> Succinate. Quinone + Succinate <=> Hydroquinone + Fumarate (R02164, EC 1.3.5.1). Catalysed by succinate dehydrogenase flavoprotein subunit: J3U87_19390; succinate dehydrogenase iron-sulfur subunit: J3U87_19395; succinate dehydrogenase cytochrome b subunit: J3U87_19385.
7) Succinate <=> Succinyl-CoA. ATP + Succinate + CoA <=> ADP + Orthophosphate + Succinyl-CoA (R00405, EC 6.2.1.5). Catalysed by succinyl-CoA synthetase alpha subunit: sucD (J3U87_30400); succinyl-CoA synthetase beta subunit: sucC (J3U87_30395).
8) Succinyl-CoA <=> 2-Oxoglutarate. 2 Reduced ferredoxin + Succinyl-CoA + CO2 + 2 H+ <=> 2 Oxidized ferredoxin + 2-Oxoglutarate + CoA (R01197, EC 1.2.7.11, 1.2.7.3). Catalysed by 2-oxoglutarate/2-oxoacid ferredoxin oxidoreductase subunit alpha: J3U87_11545; 2-oxoglutarate/2-oxoacid ferredoxin oxidoreductase subunit beta: J3U87_11550.
9) 2-Oxoglutarate <=> Isocitrate. Isocitrate + NADP+ <=> 2-Oxoglutarate + CO2 + NADPH + H+ (R00267, EC 1.1.1.42). Catalysed by isocitrate dehydrogenase: J3U87_22355.
10) Isocitrate <=> cis-Aconitate. Isocitrate <=> cis-Aconitate + H2O (R01900, EC 4.2.1.3). Catalysed by aconitate hydratase: acnA (J3U87_19540).
11) cis-Aconitate <=> Citrate. Citrate <=> cis-Aconitate + H2O (R01325, EC 4.2.1.3). Catalysed by aconitate hydratase: acnA.
12) Citrate <=> (3S)-Citryl-CoA. Reaction R01322. No gene is listed for this step.
13) (3S)-Citryl-CoA <=> Oxaloacetate + Acetyl-CoA. Reaction R00354. No gene is listed for this step.

2-Oxocarboxylic acid chain extension, 2-oxoglutarate => 2-oxoadipate => 2-oxopimelate => 2-oxosuberate (module M00608, partly present):
1) 2-Oxoglutarate + Acetyl-CoA <=> (R)-2-Hydroxybutane-1,2,4-tricarboxylate. Acetyl-CoA + H2O + 2-Oxoglutarate <=> (R)-2-Hydroxybutane-1,2,4-tricarboxylate + CoA (R00271, EC 2.3.3.14). Catalysed by homocitrate synthase: lysS (J3U87_19125).
2) (R)-2-Hydroxybutane-1,2,4-tricarboxylate <=> (Z)-But-1-ene-1,2,4-tricarboxylate. (R)-2-Hydroxybutane-1,2,4-tricarboxylate <=> (Z)-But-1-ene-1,2,4-tricarboxylate + H2O (R03444, EC 4.2.1.114). Catalysed by methanogen homoaconitase large subunit: J3U87_19130; methanogen homoaconitase small subunit: J3U87_19135.
3) (Z)-But-1-ene-1,2,4-tricarboxylate <=> Homoisocitrate. Homoisocitrate <=> (Z)-But-1-ene-1,2,4-tricarboxylate + H2O (R04371, EC 4.2.1.114). Catalysed by methanogen homoaconitase large subunit: J3U87_19130; methanogen homoaconitase small subunit: J3U87_19135.
  Alternative to steps 2-3: (R)-2-Hydroxybutane-1,2,4-tricarboxylate <=> Homoisocitrate (R09720, EC 4.2.1.114). Catalysed by methanogen homoaconitase large subunit: J3U87_19130; methanogen homoaconitase small subunit: J3U87_19135.
4) Homoisocitrate <=> 2-Oxoadipate. Homoisocitrate + NAD+ <=> 2-Oxoadipate + CO2 + NADH + H+ (R01934, EC 1.1.1.87). Catalysed by methanogen homoisocitrate dehydrogenase: J3U87_19140.
5) 2-Oxoadipate + Acetyl-CoA <=> (R)-(Homo)2-citrate. Reaction R08331. No gene is listed for this step.
6) (R)-(Homo)2-citrate <=> cis-(Homo)2-aconitate. (R)-(Homo)2-citrate <=> cis-(Homo)2-aconitate + H2O (R10392, EC 4.2.1.114). Catalysed by methanogen homoaconitase large subunit: J3U87_19130; methanogen homoaconitase small subunit: J3U87_19135.
7) cis-(Homo)2-aconitate <=> (-)-threo-Iso(homo)2-citrate. cis-(Homo)2-aconitate + H2O <=> (-)-threo-Iso(homo)2-citrate (R10393, EC 4.2.1.114). Catalysed by methanogen homoaconitase large subunit: J3U87_19130; methanogen homoaconitase small subunit: J3U87_19135.
  Alternative to steps 6-7: (R)-(Homo)2-citrate <=> (-)-threo-Iso(homo)2-citrate (R10391, EC 4.2.1.114). Catalysed by methanogen homoaconitase large subunit: J3U87_19130; methanogen homoaconitase small subunit: J3U87_19135.
8) (-)-threo-Iso(homo)2-citrate <=> 2-Oxopimelate. (-)-threo-Iso(homo)2-citrate + NAD+ <=> 2-Oxopimelate + CO2 + NADH + H+ (R08214, EC 1.1.1.-). Catalysed by methanogen homoisocitrate dehydrogenase: J3U87_19140.
9) 2-Oxopimelate + Acetyl-CoA <=> (R)-(Homo)3-citrate. Reaction R08332. No gene is listed for this step.
10) (R)-(Homo)3-citrate <=> cis-(Homo)3-aconitate. (R)-(Homo)3-citrate <=> cis-(Homo)3-aconitate + H2O (R10395, EC 4.2.1.114). Catalysed by methanogen homoaconitase large subunit: J3U87_19130; methanogen homoaconitase small subunit: J3U87_19135.
11) cis-(Homo)3-aconitate <=> (-)-threo-Iso(homo)3-citrate. cis-(Homo)3-aconitate + H2O <=> (-)-threo-Iso(homo)3-citrate (R10396, EC 4.2.1.114). Catalysed by methanogen homoaconitase large subunit: J3U87_19130; methanogen homoaconitase small subunit: J3U87_19135.
  Alternative to steps 10-11: (R)-(Homo)3-citrate <=> (-)-threo-Iso(homo)3-citrate (R10394, EC 4.2.1.114). Catalysed by methanogen homoaconitase large subunit: J3U87_19130; methanogen homoaconitase small subunit: J3U87_19135.
12) (-)-threo-Iso(homo)3-citrate <=> 2-Oxosuberate. (-)-threo-Iso(homo)3-citrate + NAD+ <=> 2-Oxosuberate + CO2 + NADH + H+ (R08215, EC 1.1.1.-). Catalysed by methanogen homoisocitrate dehydrogenase: J3U87_19140.

Reductive pentose phosphate cycle (Calvin cycle) (module M00165, partly present):
1) CO2 + D-Ribulose 1,5-bisphosphate <=> 3-Phospho-D-glycerate. Reaction R00024. No gene is listed for this step.
2) 3-Phospho-D-glycerate <=> 3-Phospho-D-glyceroyl phosphate. ATP + 3-Phospho-D-glycerate <=> ADP + 3-Phospho-D-glyceroyl phosphate (R01512, EC 2.7.2.3). Catalysed by phosphoglycerate kinase: J3U87_18480.
3) 3-Phospho-D-glyceroyl phosphate <=> D-Glyceraldehyde 3-phosphate. D-Glyceraldehyde 3-phosphate + Orthophosphate + NAD+ <=> 3-Phospho-D-glyceroyl phosphate + NADH + H+ (R01061, EC 1.2.1.12). Catalysed by glyceraldehyde 3-phosphate dehydrogenase (phosphorylating): J3U87_15130, gap (J3U87_28675).
4) D-Glyceraldehyde 3-phosphate <=> Glycerone phosphate (R01015, EC 5.3.1.1). Catalysed by triosephosphate isomerase (TIM): tpiA (J3U87_18475).
5) D-Glyceraldehyde 3-phosphate + Glycerone phosphate <=> D-Fructose 1,6-bisphosphate. D-Fructose 1,6-bisphosphate <=> Glycerone phosphate + D-Glyceraldehyde 3-phosphate (R01068, EC 4.1.2.13). Catalysed by fructose-bisphosphate aldolase, class I: J3U87_05925.
6) D-Fructose 1,6-bisphosphate <=> D-Fructose 6-phosphate. D-Fructose 1,6-bisphosphate + H2O <=> D-Fructose 6-phosphate + Orthophosphate (R00762, EC 3.1.3.11). Catalysed by fructose-1,6-bisphosphatase II: glpX (J3U87_00815).
7) D-Fructose 6-phosphate + D-Glyceraldehyde 3-phosphate <=> D-Erythrose 4-phosphate + D-Xylulose 5-phosphate. Reaction R01067 (tkt, J3U87_13715, J3U87_13720), as in step 1 of module M00007.
8) D-Erythrose 4-phosphate + Glycerone phosphate <=> Sedoheptulose 1,7-bisphosphate. Sedoheptulose 1,7-bisphosphate <=> Glycerone phosphate + D-Erythrose 4-phosphate (R01829, EC 4.1.2.13). Catalysed by fructose-bisphosphate aldolase, class I: J3U87_05925.
9) From the product of step 7: D-Erythrose 4-phosphate + D-Fructose 6-phosphate <=> Sedoheptulose 7-phosphate + D-Glyceraldehyde 3-phosphate. Reaction R08575 (J3U87_13595, fsa), as in step 2 of module M00007.
10) From the product of step 8: Sedoheptulose 1,7-bisphosphate <=> Sedoheptulose 7-phosphate. Reaction R01845. No gene is listed for this step.
11) Sedoheptulose 7-phosphate + D-Glyceraldehyde 3-phosphate <=> D-Ribose 5-phosphate + D-Xylulose 5-phosphate. Reaction R01641 (tkt, J3U87_13715, J3U87_13720), as in step 3 of module M00007.
12) D-Ribose 5-phosphate <=> D-Ribulose 5-phosphate. Reaction R01056 (rpiA, rpiB), as in step 5 of module M00007.
13) From the product of step 11: D-Xylulose 5-phosphate <=> D-Ribulose 5-phosphate. Reaction R01529 (rpe), as in step 4 of module M00007.
14) D-Ribulose 5-phosphate <=> D-Ribulose 1,5-bisphosphate. Reaction R01523. No gene is listed for this step.

Pentose phosphate pathway (Pentose phosphate cycle) (module M00004, partly present):
1) beta-D-Glucose 6-phosphate <=> D-Glucono-1,5-lactone 6-phosphate. Reaction R02736 (zwf), as in step 1 of module M00008. Alternatively: beta-D-Glucose 6-phosphate + NAD+ <=> D-Glucono-1,5-lactone 6-phosphate + NADH + H+ (R10907, EC 1.1.1.363). Catalysed by glucose-6-phosphate 1-dehydrogenase: zwf.
2) D-Glucono-1,5-lactone 6-phosphate <=> 6-Phospho-D-gluconate. Reaction R02035 (pgl), as in step 2 of module M00008.
3) 6-Phospho-D-gluconate <=> D-Ribulose 5-phosphate. Reaction R01528 or R10221. No gene is listed for this step.
4) D-Ribulose 5-phosphate <=> D-Xylulose 5-phosphate. Reaction R01529 (rpe), as in step 4 of module M00007.
5) From the product of step 3: D-Ribulose 5-phosphate <=> D-Ribose 5-phosphate. Reaction R01056 (rpiA, rpiB), as in step 5 of module M00007.
6) D-Ribose 5-phosphate + D-Xylulose 5-phosphate <=> Sedoheptulose 7-phosphate + D-Glyceraldehyde 3-phosphate. Reaction R01641 (tkt, J3U87_13715, J3U87_13720), as in step 3 of module M00007.
7) Sedoheptulose 7-phosphate + D-Glyceraldehyde 3-phosphate <=> D-Erythrose 4-phosphate + D-Fructose 6-phosphate. Reaction R08575 (J3U87_13595, fsa), as in step 2 of module M00007.
8) D-Erythrose 4-phosphate + D-Xylulose 5-phosphate <=> D-Fructose 6-phosphate + D-Glyceraldehyde 3-phosphate. Reaction R01067 (tkt, J3U87_13715, J3U87_13720), as in step 1 of module M00007.
9) D-Fructose 6-phosphate <=> alpha-D-Glucose 6-phosphate. alpha-D-Glucose 6-phosphate <=> D-Fructose 6-phosphate (R13199, EC 5.3.1.9). Catalysed by glucose-6-phosphate isomerase: pgi (J3U87_10175).
10) alpha-D-Glucose 6-phosphate <=> beta-D-Glucose 6-phosphate (R02739, EC 5.3.1.9). Catalysed by glucose-6-phosphate isomerase: pgi.

Formaldehyde assimilation, serine pathway (module M00346, partly present):
1) Glycine <=> L-Serine. 5,10-Methylenetetrahydrofolate + Glycine + H2O <=> Tetrahydrofolate + L-Serine (R00945, EC 2.1.2.1). Catalysed by glycine hydroxymethyltransferase: J3U87_33610.
2) L-Serine <=> Hydroxypyruvate. L-Serine + Glyoxylate <=> Hydroxypyruvate + Glycine (R00588, EC 2.6.1.45). Catalysed by alanine-glyoxylate transaminase / serine-glyoxylate transaminase / serine-pyruvate transaminase: J3U87_05535.
3) Hydroxypyruvate <=> D-Glycerate. D-Glycerate + NAD+ <=> Hydroxypyruvate + NADH + H+ (R01388, EC 1.1.1.26). Catalysed by glyoxylate reductase: J3U87_12080.
4) D-Glycerate <=> 2-Phospho-D-glycerate. Reaction R08572. No gene is listed for this step.
5) 2-Phospho-D-glycerate <=> Phosphoenolpyruvate. 2-Phospho-D-glycerate <=> Phosphoenolpyruvate + H2O (R00658, EC 4.2.1.11). Catalysed by enolase 1/2/3: eno (J3U87_02310).
6) Phosphoenolpyruvate <=> Oxaloacetate. Reaction R00345 (J3U87_10555), as in step 1 of module M00168.
7) Oxaloacetate <=> (S)-Malate. Reaction R00342 (J3U87_32190), as in step 2 of module M00168.
8) (S)-Malate <=> L-Malyl-CoA. Reaction R01256. No gene is listed for this step.
9) L-Malyl-CoA <=> Glyoxylate. Reaction R00473. No gene is listed for this step.
10) Glyoxylate <=> Glycine. Reaction R00588 (J3U87_05535), as in step 2 of module M00346.

Assimilatory sulfate reduction, sulfate => H2S (module M00176, partly present):
1) Sulfate <=> Adenylyl sulfate. ATP + Sulfate <=> Diphosphate + Adenylyl sulfate (R00529, EC 2.7.7.4). Catalysed by bifunctional enzyme CysN/CysC: cysN (J3U87_13780), cysN (J3U87_31290); sulfate adenylyltransferase subunit 2: cysD (J3U87_13785), cysD (J3U87_31295).
2) Adenylyl sulfate <=> 3'-Phosphoadenylyl sulfate. ATP + Adenylyl sulfate <=> ADP + 3'-Phosphoadenylyl sulfate (R00509, EC 2.7.1.25). Catalysed by adenylylsulfate kinase: cysC (J3U87_23930), cysC (J3U87_31300); bifunctional enzyme CysN/CysC: cysN.
3) 3'-Phosphoadenylyl sulfate <=> Sulfite. Thioredoxin + 3'-Phosphoadenylyl sulfate <=> Thioredoxin disulfide + Sulfite + Adenosine 3',5'-bisphosphate (R02021, EC 1.8.4.8). Catalysed by phosphoadenosine phosphosulfate reductase: J3U87_13795.
4) Sulfite <=> Hydrogen sulfide. Hydrogen sulfide + 3 NADP+ + 3 H2O <=> Sulfite + 3 NADPH + 3 H+ (R00858, EC 1.8.1.2). Catalysed by sulfite reductase (NADPH) hemoprotein beta-component: J3U87_13775.

Further reactions:
  Acetyl-CoA <=> Malonyl-CoA. ATP + Acetyl-CoA + HCO3- <=> ADP + Orthophosphate + Malonyl-CoA (R00742, EC 6.4.1.2). Catalysed by acetyl-CoA carboxylase, biotin carboxylase subunit: accC (J3U87_11160), accC (J3U87_17930); acetyl-CoA carboxylase carboxyl transferase subunit alpha: J3U87_09505; acetyl-CoA carboxylase carboxyl transferase subunit beta: J3U87_14770; acetyl-CoA carboxylase biotin carboxyl carrier protein: accB (J3U87_11165).
  3-Hydroxypropionyl-CoA <=> Propenoyl-CoA. 3-Hydroxypropionyl-CoA <=> Propenoyl-CoA + H2O (R03045, EC 4.2.1.17). Catalysed by 3-hydroxyacyl-CoA dehydrogenase / enoyl-CoA hydratase / 3-hydroxybutyryl-CoA epimerase: J3U87_32470.
  Propanoyl-CoA <=> (S)-Methylmalonyl-CoA. ATP + Propanoyl-CoA + HCO3- <=> ADP + Orthophosphate + (S)-Methylmalonyl-CoA (R01859, EC 6.4.1.3). Catalysed by propionyl-CoA carboxylase beta subunit: J3U87_17700.
  (S)-Methylmalonyl-CoA <=> (R)-Methylmalonyl-CoA. (R)-Methylmalonyl-CoA <=> (S)-Methylmalonyl-CoA (R02765, EC 5.1.99.1). Catalysed by methylmalonyl-CoA/ethylmalonyl-CoA epimerase: mce (J3U87_08955).
  (R)-Methylmalonyl-CoA <=> Succinyl-CoA (R00833, EC 5.4.99.2). Catalysed by methylmalonyl-CoA mutase: scpA (J3U87_12360).
  Crotonoyl-CoA <=> (S)-3-Hydroxybutanoyl-CoA. (S)-3-Hydroxybutanoyl-CoA <=> Crotonoyl-CoA + H2O (R03026, EC 4.2.1.17). Catalysed by 3-hydroxyacyl-CoA dehydrogenase / enoyl-CoA hydratase / 3-hydroxybutyryl-CoA epimerase: J3U87_32470.
  (S)-3-Hydroxybutanoyl-CoA <=> Acetoacetyl-CoA. (S)-3-Hydroxybutanoyl-CoA + NAD+ <=> Acetoacetyl-CoA + NADH + H+ (R01975, EC 1.1.1.35). Catalysed by 3-hydroxyacyl-CoA dehydrogenase / enoyl-CoA hydratase / 3-hydroxybutyryl-CoA epimerase: J3U87_32470; 3-hydroxyacyl-CoA dehydrogenase: J3U87_01260.
  Acetoacetyl-CoA <=> Acetyl-CoA. 2 Acetyl-CoA <=> CoA + Acetoacetyl-CoA (R00238, EC 2.3.1.16, 2.3.1.9). Catalysed by acetyl-CoA C-acetyltransferase: J3U87_00305, J3U87_24205, J3U87_32465; acetyl-CoA acyltransferase: J3U87_01255.
  2-Hydroxymuconate semialdehyde <=> 2-Hydroxymuconate. 2-Hydroxymuconate semialdehyde + NAD+ + H2O <=> 2-Hydroxymuconate + NADH + H+ (R02762, EC 1.2.1.85). Catalysed by aminomuconate-semialdehyde/2-hydroxymuconate-6-semialdehyde dehydrogenase: J3U87_19665.
  2-Hydroxymuconate <=> gamma-Oxalocrotonate (R03966, EC 5.3.2.6). Catalysed by 4-oxalocrotonate tautomerase: J3U87_04060, J3U87_24390.
  2-Hydroxy-5-methyl-cis,cis-muconic semialdehyde <=> 2-Hydroxy-5-methyl-cis,cis-muconate. 2-Hydroxy-5-methyl-cis,cis-muconic semialdehyde + NAD+ + H2O <=> 2-Hydroxy-5-methyl-cis,cis-muconate + NADH + H+ (R05353, EC 1.2.1.85). Catalysed by aminomuconate-semialdehyde/2-hydroxymuconate-6-semialdehyde dehydrogenase: J3U87_19665.
  2-Hydroxy-5-methyl-cis,cis-muconate <=> 2-Oxo-5-methyl-cis-muconate (R05389, EC 5.3.2.6). Catalysed by 4-oxalocrotonate tautomerase: J3U87_04060, J3U87_24390.
  (2S)-Ethylmalonyl-CoA <=> (2R)-Ethylmalonyl-CoA (R09979, EC 5.1.99.1). Catalysed by methylmalonyl-CoA/ethylmalonyl-CoA epimerase: mce.
  Oxaloacetate + Acetyl-CoA <=> Citrate. Citrate + CoA <=> Acetyl-CoA + H2O + Oxaloacetate (R00351, EC 2.3.3.1). Catalysed by citrate synthase: J3U87_00295, J3U87_00300, J3U87_21010.
  Isocitrate <=> Oxalosuccinate. Isocitrate + NADP+ <=> Oxalosuccinate + NADPH + H+ (R01899, EC 1.1.1.42). Catalysed by isocitrate dehydrogenase: J3U87_22355.
  Oxalosuccinate <=> 2-Oxoglutarate. Oxalosuccinate <=> 2-Oxoglutarate + CO2 (R00268, EC 1.1.1.42). Catalysed by isocitrate dehydrogenase: J3U87_22355.
  2-Oxoglutarate <=> L-Glutamate. L-Glutamate + NADP+ + H2O <=> 2-Oxoglutarate + Ammonia + NADPH + H+ (R00248, EC 1.4.1.4). Catalysed by glutamate dehydrogenase (NADP+): gdhA (J3U87_11775).
  5-Oxopentanoate <=> Glutarate. 5-Oxopentanoate + NAD+ + H2O <=> Glutarate + NADH + H+ (R02401, EC 1.2.1.20). Catalysed by succinate-semialdehyde dehydrogenase / glutarate-semialdehyde dehydrogenase: J3U87_03665.
  Glutaryl-CoA <=> Crotonoyl-CoA. Glutaryl-CoA + Electron-transferring flavoprotein <=> Crotonoyl-CoA + Reduced electron-transferring flavoprotein + CO2 (R02488, EC 1.3.8.6). Catalysed by glutaryl-CoA dehydrogenase: J3U87_07065.
  L-Lysine <=> D-Lysine (R00460, EC 5.1.1.10). Catalysed by amino-acid racemase: J3U87_21440.
  L-2-Aminoadipate 6-semialdehyde <=> L-2-Aminoadipate (R13037). Catalysed by L-aminoadipate-semialdehyde dehydrogenase: J3U87_11615.
  Phenylacetic acid <=> Phenylacetyl-CoA. ATP + Phenylacetic acid + CoA <=> AMP + Diphosphate + Phenylacetyl-CoA (R02539, EC 6.2.1.30). Catalysed by phenylacetate-CoA ligase: J3U87_28695.
  Phenylacetyl-CoA <=> 2-(1,2-Epoxy-1,2-dihydrophenyl)acetyl-CoA. Phenylacetyl-CoA + Oxygen + NADPH + H+ <=> 2-(1,2-Epoxy-1,2-dihydrophenyl)acetyl-CoA + H2O + NADP+ (R09838, EC 1.14.13.149). Catalysed by ring-1,2-phenylacetyl-CoA epoxidase subunit PaaE: J3U87_33165.
  5-Carboxy-2-pentenoyl-CoA <=> (3S)-3-Hydroxyadipyl-CoA. 5-Carboxy-2-pentenoyl-CoA + H2O <=> (3S)-3-Hydroxyadipyl-CoA (R06942, EC 4.2.1.17). Catalysed by 3-hydroxyacyl-CoA dehydrogenase / enoyl-CoA hydratase / 3-hydroxybutyryl-CoA epimerase: J3U87_32470.
  (3S)-3-Hydroxyadipyl-CoA <=> 3-Oxoadipyl-CoA. (3S)-3-Hydroxyadipyl-CoA + NAD+ <=> 3-Oxoadipyl-CoA + NADH + H+ (R06941, EC 1.1.1.157, 1.1.1.35). Catalysed by 3-hydroxybutyryl-CoA dehydrogenase: J3U87_15475; 3-hydroxyacyl-CoA dehydrogenase / enoyl-CoA hydratase / 3-hydroxybutyryl-CoA epimerase: J3U87_32470.
  3-Oxoadipyl-CoA <=> Succinyl-CoA. Succinyl-CoA + Acetyl-CoA <=> CoA + 3-Oxoadipyl-CoA (R00829, EC 2.3.1.16). Catalysed by acetyl-CoA acyltransferase: J3U87_01255.
  Acetyl phosphate <=> Acetyl-CoA. Acetyl-CoA + Orthophosphate <=> CoA + Acetyl phosphate (R00230, EC 2.3.1.8). Catalysed by phosphate acetyltransferase: pta (J3U87_09180).
  Acetate <=> Acetyl-CoA. ATP + Acetate + CoA <=> AMP + Diphosphate + Acetyl-CoA (R00235, EC 6.2.1.1). Catalysed by acetyl-CoA synthetase: J3U87_07845, acsA (J3U87_14425), acs (J3U87_15615), acs (J3U87_34010).
  10-Formyltetrahydrofolate <=> 5,10-Methenyltetrahydrofolate. 5,10-Methenyltetrahydrofolate + H2O <=> 10-Formyltetrahydrofolate + H+ (R01655, EC 3.5.4.9). Catalysed by methylenetetrahydrofolate dehydrogenase (NADP+) / methenyltetrahydrofolate cyclohydrolase: J3U87_08950.
  5,10-Methenyltetrahydrofolate <=> 5,10-Methylenetetrahydrofolate. 5,10-Methylenetetrahydrofolate + NADP+ <=> 5,10-Methenyltetrahydrofolate + NADPH (R01220, EC 1.5.1.5). Catalysed by methylenetetrahydrofolate dehydrogenase (NADP+) / methenyltetrahydrofolate cyclohydrolase: J3U87_08950.
